# Cardiolipin Biosynthesis CL(18:1(9Z)/22:5(4Z,7Z,10Z,13Z,16Z)/22:5(7Z,10Z,13Z,16Z,19Z)/18:2(9Z,12Z)) (SMP0079388, PW080404)

Organism: Bos taurus
Category: Metabolic

## Summary
Cardiolipin (CL) is an important component of the inner mitochondrial membrane where it constitutes about 20% of the total lipid composition. It is essential for the optimal function of numerous enzymes that are involved in mitochondrial energy metabolism. (Wikipedia) Cardiolipin biosynthesis occurs mainly in the mitochondria, but there also exists an alternative synthesis route for CDP-diacylglycerol that takes place in the endoplasmic reticulum. This second route may supplement this pathway. All membrane-localized enzymes are coloured dark green in the image. First, dihydroxyacetone phosphate (or glycerone phosphate) from glycolysis is used by the cytosolic enzyme glycerol-3-phosphate dehydrogenase [NAD(+)] to synthesize sn-glycerol 3-phosphate. Second, the mitochondrial outer membrane enzyme glycerol-3-phosphate acyltransferase esterifies an acyl-group to the sn-1 position of sn-glycerol 3-phosphate to form 1-acyl-sn-glycerol 3-phosphate (lysophosphatidic acid or LPA). Third, the enzyme 1-acyl-sn-glycerol-3-phosphate acyltransferase converts LPA into phosphatidic acid (PA or 1,2-diacyl-sn-glycerol 3-phosphate) by esterifying an acyl-group to the sn-2 position of the glycerol backbone. PA is then transferred to the inner mitochondrial membrane to continue cardiolipin synthesis. Fourth, magnesium-dependent phosphatidate cytidylyltransferase catalyzes the conversion of PA into CDP-diacylglycerol. Fifth, CDP-diacylglycerol--glycerol-3-phosphate 3-phosphatidyltransferase synthesizes phosphatidylglycerophosphate (PGP). Sixth, phosphatidylglycerophosphatase and protein-tyrosine phosphatase dephosphorylates PGP to form phosphatidylglycerol (PG). Last, cardiolipin synthase catalyzes the synthesis of cardiolipin by transferring a phosphatidyl group from a second CDP-diacylglycerol to PG. It requires a divalent metal cation cofactor.

## Reactions
1. NADH + Dihydroxyacetone phosphate + Hydrogen Ion => NAD + Glycerol 3-phosphate; catalyst: Glycerol-3-phosphate dehydrogenase [NAD(+)], cytoplasmic (GPD1)
2. Oleoyl-CoA + Glycerol 3-phosphate => Coenzyme A + LPA(18:1(9Z)/0:0); catalyst: Dihydroxyacetone phosphate acyltransferase (GNPAT)
3. Osbondoyl-CoA + LPA(18:1(9Z)/0:0) => Coenzyme A + PA(18:1(9Z)/22:5(4Z,7Z,10Z,13Z,16Z)); catalyst: 1-acyl-sn-glycerol-3-phosphate acyltransferase delta (AGPAT4)
4. Transport: PA(18:1(9Z)/22:5(4Z,7Z,10Z,13Z,16Z)) [Mitochondrial Outer Membrane] => PA(18:1(9Z)/22:5(4Z,7Z,10Z,13Z,16Z)) [Mitochondrial Inner Membrane]
5. Cytidine triphosphate + PA(18:1(9Z)/22:5(4Z,7Z,10Z,13Z,16Z)) => CDP-DG(18:1(9Z)/22:5(4Z,7Z,10Z,13Z,16Z)) + Pyrophosphate; catalyst: Phosphatidate cytidylyltransferase 2 (CDS2); EC 2.7.7.41
6. CDP-DG(18:1(9Z)/22:5(4Z,7Z,10Z,13Z,16Z)) + Glycerol 3-phosphate => Cytidine monophosphate + PGP(18:1(9Z)/22:5(4Z,7Z,10Z,13Z,16Z)); catalyst: CDP-diacylglycerol--glycerol-3-phosphate 3-phosphatidyltransferase, mitochondrial (PGS1); EC 2.7.8.5
7. Water + PGP(18:1(9Z)/22:5(4Z,7Z,10Z,13Z,16Z)) => PG(18:1(9Z)/22:5(4Z,7Z,10Z,13Z,16Z)) + Phosphate; catalyst: Protein tyrosine phosphatase, mitochondrial 1 (PTPMT1)
8. CDP-DG(22:5(7Z,10Z,13Z,16Z,19Z)/18:2(9Z,12Z)) + PG(18:1(9Z)/22:5(4Z,7Z,10Z,13Z,16Z)) => Cytidine monophosphate + CL(18:1(9Z)/22:5(4Z,7Z,10Z,13Z,16Z)/22:5(7Z,10Z,13Z,16Z,19Z)/18:2(9Z,12Z)); catalyst: CRLS1 protein (CRLS1)

## Linked pathways
Glycolysis via Dihydroxyacetone phosphate

## Proteins
Glycerol-3-phosphate dehydrogenase [NAD(+)], cytoplasmic (GPD1, Q5EA88); Phosphatidate cytidylyltransferase 2 (CDS2, A0JNC1); Dihydroxyacetone phosphate acyltransferase (GNPAT, A4IF87); CDP-diacylglycerol--glycerol-3-phosphate 3-phosphatidyltransferase, mitochondrial (PGS1, Q2KJ28); CRLS1 protein (CRLS1, A5PJS7); Protein tyrosine phosphatase, mitochondrial 1 (PTPMT1, Q2NKZ7); 1-acyl-sn-glycerol-3-phosphate acyltransferase delta (AGPAT4, Q5E9R2)

## Metabolites
CDP-DG(18:1(9Z)/22:5(4Z,7Z,10Z,13Z,16Z)); CDP-DG(22:5(7Z,10Z,13Z,16Z,19Z)/18:2(9Z,12Z)); CL(18:1(9Z)/22:5(4Z,7Z,10Z,13Z,16Z)/22:5(7Z,10Z,13Z,16Z,19Z)/18:2(9Z,12Z)); Coenzyme A; Cytidine monophosphate; Cytidine triphosphate; Dihydroxyacetone phosphate; Glycerol 3-phosphate; Hydrogen Ion; LPA(18:1(9Z)/0:0); NAD; NADH; Oleoyl-CoA; Osbondoyl-CoA; PA(18:1(9Z)/22:5(4Z,7Z,10Z,13Z,16Z)); PG(18:1(9Z)/22:5(4Z,7Z,10Z,13Z,16Z)); PGP(18:1(9Z)/22:5(4Z,7Z,10Z,13Z,16Z)); Phosphate; Pyrophosphate; Water